Lysine biosynthesis in Ligilactobacillus salivarius
Subsystem of Lactobacillus salivarius strain NCIMB8817 (Tjmoutinho/Lactobacillus), a genome-scale metabolic model of Ligilactobacillus salivarius. It holds 7 reactions and 4 genes.
The model file names no subsystems; reactions are grouped by the subsystem or pathway that their identifiers have in BiGG, VMH, KEGG or MetaCyc, so a group may be only a fragment of its pathway.

1. N6-Acetyl-LL-2,6-diaminoheptanedioate amidohydrolase, EC 3.5.1.47
   H2O + N-acetyl-LL-2,6-diaminopimelate <=> Acetate + LL-2,6-Diaminopimelate  (cytosol)
   Genes: 1624__SBML_DOTISBML_DOT__peg_._992

2. LL-2,6-Diaminoheptanedioate 2-epimerase, EC 5.1.1.7
   LL-2,6-Diaminopimelate <=> meso-2,6-Diaminopimelate  (cytosol)
   Genes: 1624__SBML_DOTISBML_DOT__peg_._1375

3. meso-2,6-diaminoheptanedioate carboxy-lyase (L-lysine-forming), EC 4.1.1.20
   H+ + meso-2,6-Diaminopimelate <=> CO2 + L-Lysine  (cytosol)
   Genes: 1624__SBML_DOTISBML_DOT__peg_._1516

4. UDP-N-acetylmuramoyl-L-alanyl-D-glutamate:(L)-meso-2,6-diaminoheptanedioate gamma-ligase (ADP-forming), EC 6.3.2.13
   ATP + meso-2,6-Diaminopimelate + UDP-N-acetylmuramoyl-L-alanyl-D-glutamate => ADP + Phosphate + H+ + UDP-N-acetylmuramoyl-L-alanyl-D-gamma-glutamyl-meso-2-6-diaminopimelate  (cytosol)

5. UDP-N-acetylmuramoyl-L-alanyl-D-glutamyl-meso-2,6-diaminoheptanedioate:D-alanyl-D-alanine ligase(ADP-forming), EC 6.3.2.10, 6.3.2.15
   ATP + Ala-Ala + UDP-N-acetylmuramoyl-L-alanyl-D-gamma-glutamyl-meso-2-6-diaminopimelate => ADP + Phosphate + H+ + UDP-N-acetylmuramoyl-L-alanyl-D-glutamyl-6-carboxy-L-lysyl-D-alanyl- D-alanine  (cytosol)

6. rxn03012, EC 3.5.99.-
   L-2-Amino-6-oxopimelate => H2O + H+ + tetrahydrodipicolinate  (cytosol)

7. Acetyl-CoA:L-2,3,4,5-tetrahydrodipicolinate N2-acetyltransferase, EC 2.3.1.89
   H2O + Acetyl-CoA + tetrahydrodipicolinate <=> CoA + L-2-Acetamido-6-oxopimelate  (cytosol)
   Genes: 1624__SBML_DOTISBML_DOT__peg_._991